AGORA2 Staphylococcus aureus M0494: Pyruvate metabolism
Organism: Staphylococcus aureus M0494
22 reactions and 26 genes.

reaction | equation | compartment | EC | gene rule | PMID
aldehyde dehydrogenase (aminoacetaldehyde, nad[c]) | Aminoacetaldehyde + H2O + NAD+ <=> Glycine + 2 H+ + NADH | cytosol | 1.2.1.3 | U1C_RS11785 or U1C_RS10895 | -
acetoin dehydrogenase | (R)-Acetoin + NAD+ => Diacetyl + H+ + NADH | cytosol | 1.1.1.5 | U1C_RS15055 | -
2-Oxogluterate synthase | CO2 + NADH + Succinyl-CoA => 2-Oxoglutarate + CoA + NAD+ | cytosol | 1.2.4.2, 1.8.1.4, 2.3.1.61 | U1C_RS07940 or U1C_RS07935 | -
alcohol dehydrogenase (glycerol) | D-Glyceraldehyde + H+ + NADH <=> Glycerol + NAD+ | cytosol | 1.1.1.1 | U1C_RS15165 or U1C_RS04405 | -
Dihydroxyacetone phosphotransferase | glycerone + Phosphoenolpyruvate => Dihydroxyacetone phosphate + Pyruvate | cytosol | 2.7.1.121 | U1C_RS04630 or U1C_RS04630 or U1C_RS04625 or U1C_RS04620 | -
D-Lactate Dehydrogenase | D-lactate + NAD+ <=> H+ + NADH + Pyruvate | cytosol | 1.1.1.28 | U1C_RS13960 or U1C_RS13785 | -
pyruvate formate lyase | CoA + Pyruvate => Acetyl-CoA + Formate | cytosol | 2.3.1.54 | U1C_RS15545 or U1C_RS15550 | -
acetaldehyde dehydrogenase (acetylating) | Acetaldehyde + CoA + NAD+ <=> Acetyl-CoA + H+ + NADH | cytosol | 1.2.1.10 | U1C_RS15165 | -
Acetyl-CoA:carbon-dioxide ligase (ADP-forming) | Acetyl-CoA + Carboxybiotin-carboxyl-carrier protein => Holocarboxylase (biotin covalent bound to Lys residue of apoC) + Malonyl-CoA | cytosol | 6.4.1.2 | U1C_RS09620 and U1C_RS09615 | -
phosphotransacetylase | Acetyl-CoA + phosphate <=> Acetyl phosphate + CoA | cytosol | 2.3.1.8 | U1C_RS04320 | -
acetate kinase | Acetate + ATP <=> Acetyl phosphate + ADP | cytosol | 2.7.2.1 | U1C_RS09670 | -
acylphosphatase (2) | Acetyl phosphate + H2O => Acetate + H+ + phosphate | cytosol | 3.6.1.7 | U1C_RS07895 | -
pyruvate oxidase | H2O + Pyruvate + Ubiquinone-8 => Acetate + CO2 + Ubiquinol-8 | cytosol | 1.2.2.2 | U1C_RS13865 or U1C_RS13865 | -
pyruvate decarboxylase | H+ + Pyruvate => Acetaldehyde + CO2 | cytosol | 4.1.1.1 | U1C_RS15360 | -
Hydroxyacylglutathione Hydrolase | H2O + (R)-S-lactoylglutathionate(1-) => Reduced glutathione + H+ + D-lactate | cytosol | 3.1.2.6 | U1C_RS08910 | -
D-Lactate dehydrogenase irreversible | 2 Ferricytochrome c + D-lactate => 2 Ferrocytochrome C + 2 H+ + Pyruvate | cytosol | 1.1.2.4, 1.1.2.5 | U1C_RS13960 or U1C_RS13785 | -
D-lactate dehydrogenase | D-lactate + Ubiquinone-8 => Pyruvate + Ubiquinol-8 | cytosol | 1.1.2.4 | U1C_RS13785 or U1C_RS13960 | -
Lactaldehyde Dehydrogenase | H2O + (S)-lactaldehyde + NAD+ => 2 H+ + L-lactate + NADH | cytosol | 1.2.1.22 | U1C_RS15260 | -
L-Lactate dehydrogenase, irreversible | 2 Ferricytochrome c + L-lactate => 2 Ferrocytochrome C + 2 H+ + Pyruvate | cytosol | - | U1C_RS15620 or U1C_RS14170 | -
L-Lactate dehydrogenase (ubiquinone) | L-lactate + Ubiquinone-8 => Pyruvate + Ubiquinol-8 | cytosol | 1.1.2.3 | U1C_RS15620 or U1C_RS14170 | -
L-Lactate dehydrogenase (menaquinone) | L-lactate + Menaquinone 8 => Menaquinol 8 + Pyruvate | cytosol | 1.1.2.3 | U1C_RS15620 or U1C_RS14170 | -
Malic Enzyme (NADP) | L-malate + NADP+ => CO2 + NADPH + Pyruvate | cytosol | 1.1.1.40 | U1C_RS09625 | -

Genes: U1C_RS11785, U1C_RS10895, U1C_RS15165, U1C_RS09620, U1C_RS09615, U1C_RS09670, U1C_RS15055, U1C_RS07895, U1C_RS07940, U1C_RS07935, U1C_RS04405, U1C_RS04630, U1C_RS04625, U1C_RS04620, U1C_RS13960, U1C_RS13785, U1C_RS08910, U1C_RS15260, U1C_RS15620, U1C_RS14170, U1C_RS09625, U1C_RS15545, U1C_RS15550, U1C_RS13865, U1C_RS04320, U1C_RS15360